Cardiolipin Biosynthesis CL(14:0/14:0/18:3(9Z,12Z,15Z)/20:5(5Z,8Z,11Z,14Z,17Z)) (SMP0082772, PW083790)

Organism: Caenorhabditis elegans
Category: Metabolic

Summary:
Cardiolipin (CL) is an important component of the inner mitochondrial membrane where it constitutes about 20% of the total lipid composition. It is essential for the optimal function of numerous enzymes that are involved in mitochondrial energy metabolism (Wikipedia). Cardiolipin biosynthesis occurs mainly in the mitochondria, but there also exists an alternative synthesis route for CDP-diacylglycerol that takes place in the endoplasmic reticulum. This second route may supplement this pathway. All membrane-localized enzymes are coloured dark green in the image. First, dihydroxyacetone phosphate (or glycerone phosphate) from glycolysis is used by the cytosolic enzyme glycerol-3-phosphate dehydrogenase [NAD(+)] to synthesize sn-glycerol 3-phosphate. Second, the mitochondrial outer membrane enzyme glycerol-3-phosphate acyltransferase esterifies an acyl-group to the sn-1 position of sn-glycerol 3-phosphate to form 1-acyl-sn-glycerol 3-phosphate (lysophosphatidic acid or LPA). Third, the enzyme 1-acyl-sn-glycerol-3-phosphate acyltransferase converts LPA into phosphatidic acid (PA or 1,2-diacyl-sn-glycerol 3-phosphate) by esterifying an acyl-group to the sn-2 position of the glycerol backbone. PA is then transferred to the inner mitochondrial membrane to continue cardiolipin synthesis. Fourth, magnesium-dependent phosphatidate cytidylyltransferase catalyzes the conversion of PA into CDP-diacylglycerol. Fifth, CDP-diacylglycerol--glycerol-3-phosphate 3-phosphatidyltransferase synthesizes phosphatidylglycerophosphate (PGP). Sixth, phosphatidylglycerophosphatase and protein-tyrosine phosphatase dephosphorylates PGP to form phosphatidylglycerol (PG). Last, cardiolipin synthase catalyzes the synthesis of cardiolipin by transferring a phosphatidyl group from a second CDP-diacylglycerol to PG.

Reactions:
1. NADH + Dihydroxyacetone phosphate + Hydrogen Ion => NAD + Glycerol 3-phosphate; catalyst: Glycerol-3-phosphate dehydrogenase [NAD(+)], cytoplasmic (gpdh-2)
2. Tetradecanoyl-CoA + Glycerol 3-phosphate => Coenzyme A + LPA(14:0/0:0); catalyst: Probable glycerol-3-phosphate acyltransferase, mitochondrial (acl-6)
3. LPA(14:0/0:0) + Tetradecanoyl-CoA => Coenzyme A + PA(14:0/14:0); catalyst: Putative 1-acyl-sn-glycerol-3-phosphate acyltransferase acl-1 (acl-1)
4. Transport: PA(14:0/14:0) [Mitochondrial Outer Membrane] => PA(14:0/14:0) [Mitochondrial Inner Membrane]
5. PA(14:0/14:0) + Cytidine triphosphate => CDP-DG(14:0/14:0) + Pyrophosphate; catalyst: Phosphatidate cytidylyltransferase (cdgs-1); EC 2.7.7.41
6. CDP-DG(14:0/14:0) + Glycerol 3-phosphate => Cytidine monophosphate + PGP(14:0/14:0); catalyst: CDP-diacylglycerol--glycerol-3-phosphate 3-phosphatidyltransferase (pgs-1); EC 2.7.8.5
7. Water + PGP(14:0/14:0) => PG(14:0/14:0) + Phosphate; catalyst: Uncharacterized protein (F13D11.3)
8. PG(14:0/14:0) + CDP-DG(18:3(9Z,12Z,15Z)/20:5(5Z,8Z,11Z,14Z,17Z)) => Cytidine monophosphate + CL(14:0/14:0/18:3(9Z,12Z,15Z)/20:5(5Z,8Z,11Z,14Z,17Z)); catalyst: Probable cardiolipin synthase (CMP-forming) (crls-1)

Linked pathways:
Glycolysis via Dihydroxyacetone phosphate

Proteins:
Probable glycerol-3-phosphate dehydrogenase 2 (gpdh-2, P34517); Probable cardiolipin synthase (CMP-forming) (crls-1, O01916); Uncharacterized protein (F13D11.3, Q19388); CDP-diacylglycerol--glycerol-3-phosphate 3-phosphatidyltransferase (pgs-1, Q9BL79); Phosphatidate cytidylyltransferase (cdgs-1, P53439); Putative 1-acyl-sn-glycerol-3-phosphate acyltransferase acl-1 (acl-1, Q93841); Probable glycerol-3-phosphate acyltransferase, mitochondrial (acl-6, Q22949)

Metabolites:
CDP-DG(14:0/14:0); CDP-DG(18:3(9Z,12Z,15Z)/20:5(5Z,8Z,11Z,14Z,17Z)); CL(14:0/14:0/18:3(9Z,12Z,15Z)/20:5(5Z,8Z,11Z,14Z,17Z)); Coenzyme A; Cytidine monophosphate; Cytidine triphosphate; Dihydroxyacetone phosphate; Glycerol 3-phosphate; Hydrogen Ion; LPA(14:0/0:0); NAD; NADH; PA(14:0/14:0); PG(14:0/14:0); PGP(14:0/14:0); Phosphate; Pyrophosphate; Tetradecanoyl-CoA; Water